A KEGG organism pathway
Organism: Lagenorhynchus albirostris (white-beaked dolphin) (Eukaryotes > Animals > Mammals > Artiodactyla) (part 2 of 13)
Derived from the reference map by orthology, which does not show that the pathway is active here.

Reaction sequence 5:
Step 10: (GlcNAc)2 (Man)7 (PP-Dol)1 <=> (GlcNAc)2 (Man)8 (PP-Dol)1. Dolichyl phosphate D-mannose + G10596 <=> Dolichyl phosphate + G10597 (R06260, EC 2.4.1.260). Catalysed by alpha-1,6-mannosyltransferase: ALG12 (132529672).
Step 11: (GlcNAc)2 (Man)8 (PP-Dol)1 <=> (GlcNAc)2 (Man)9 (PP-Dol)1. Dolichyl phosphate D-mannose + G10597 <=> Dolichyl phosphate + G00007 (R06261, EC 2.4.1.261). Catalysed by alpha-1,2-mannosyltransferase: ALG9.
Step 12: From the substrate of step 1: Dolichyl phosphate <=> Dolichyl beta-D-glucosyl phosphate. UDP-glucose + Dolichyl phosphate <=> UDP + Dolichyl beta-D-glucosyl phosphate (R01005, EC 2.4.1.117). Catalysed by dolichyl-phosphate beta-glucosyltransferase: ALG5 (132508685).
Step 13: Dolichyl beta-D-glucosyl phosphate + (GlcNAc)2 (Man)9 (PP-Dol)1 <=> (Glc)1 (GlcNAc)2 (Man)9 (PP-Dol)1. Dolichyl D-glucosyl phosphate + G00007 <=> Dolichyl phosphate + G10598 (R06262, EC 2.4.1.267). Catalysed by alpha-1,3-glucosyltransferase: ALG6 (132514728).
Step 14: (Glc)1 (GlcNAc)2 (Man)9 (PP-Dol)1 <=> (Glc)2 (GlcNAc)2 (Man)9 (PP-Dol)1. Dolichyl D-glucosyl phosphate + G10598 <=> Dolichyl phosphate + G10599 (R06263, EC 2.4.1.265). Catalysed by alpha-1,3-glucosyltransferase: ALG8 (132525317).
Step 15: (Glc)2 (GlcNAc)2 (Man)9 (PP-Dol)1 <=> (Glc)3 (GlcNAc)2 (Man)9 (PP-Dol)1. Dolichyl D-glucosyl phosphate + G10599 <=> Dolichyl phosphate + G00008 (R06264, EC 2.4.1.256). Catalysed by alpha-1,2-glucosyltransferase: ALG10 (132528964).

Reaction sequence 6:
Step 1: Acetyl-CoA + Oxaloacetate <=> Citrate. Citrate + CoA <=> Acetyl-CoA + H2O + Oxaloacetate (R00351, EC 2.3.3.1). Catalysed by citrate synthase: CS (132529418).
Step 2: Citrate <=> Isocitrate. Citrate <=> cis-Aconitate + H2O (R01325, EC 4.2.1.3). Catalysed by aconitate hydratase: ACO1 (132523705), ACO2 (132528662). Then: Isocitrate <=> cis-Aconitate + H2O (R01900, EC 4.2.1.3). Catalysed by aconitate hydratase: ACO1, ACO2. Alternatively: Citrate <=> Isocitrate (R01324, EC 4.2.1.3). Catalysed by aconitate hydratase: ACO1, ACO2.
Step 3: Isocitrate <=> 2-Oxoglutarate. Isocitrate + NADP+ <=> Oxalosuccinate + NADPH + H+ (R01899, EC 1.1.1.42). Catalysed by isocitrate dehydrogenase: IDH1 (132522130), IDH2 (132525635). Then: Oxalosuccinate <=> 2-Oxoglutarate + CO2 (R00268, EC 1.1.1.42). Catalysed by isocitrate dehydrogenase: IDH1, IDH2. Alternatively: Isocitrate + NADP+ <=> 2-Oxoglutarate + CO2 + NADPH + H+ (R00267, EC 1.1.1.42). Catalysed by isocitrate dehydrogenase: IDH1, IDH2. Alternatively: Isocitrate + NAD+ <=> 2-Oxoglutarate + CO2 + NADH + H+ (R00709, EC 1.1.1.41). Catalysed by isocitrate dehydrogenase (NAD+): IDH3B (132506428), IDH3G (132513914), IDH3A (132523643), 132525897.
Step 4: 2-Oxoglutarate + Enzyme N6-(lipoyl)lysine => [Dihydrolipoyllysine-residue succinyltransferase] S-succinyldihydrolipoyllysine. 2-Oxoglutarate + Thiamin diphosphate <=> 3-Carboxy-1-hydroxypropyl-ThPP + CO2 (R00621, EC 1.2.4.2). Catalysed by 2-oxoglutarate dehydrogenase E1 component: OGDHL (132506887), OGDH (132524879). Then: 3-Carboxy-1-hydroxypropyl-ThPP + Enzyme N6-(lipoyl)lysine <=> [Dihydrolipoyllysine-residue succinyltransferase] S-succinyldihydrolipoyllysine + Thiamin diphosphate (R03316, EC 1.2.4.2). Catalysed by 2-oxoglutarate dehydrogenase E1 component: OGDHL, OGDH. Alternatively: 2-Oxoglutarate + Enzyme N6-(lipoyl)lysine <=> [Dihydrolipoyllysine-residue succinyltransferase] S-succinyldihydrolipoyllysine + CO2 (R01700, EC 1.2.4.2). Catalysed by 2-oxoglutarate dehydrogenase E1 component: OGDHL, OGDH.
Step 5: [Dihydrolipoyllysine-residue succinyltransferase] S-succinyldihydrolipoyllysine => Succinyl-CoA + Enzyme N6-(dihydrolipoyl)lysine. Succinyl-CoA + Enzyme N6-(dihydrolipoyl)lysine <=> CoA + [Dihydrolipoyllysine-residue succinyltransferase] S-succinyldihydrolipoyllysine (R02570, EC 2.3.1.61). Catalysed by 2-oxoglutarate dehydrogenase E2 component (dihydrolipoamide succinyltransferase): DLST (132512977).
Step 6: Enzyme N6-(dihydrolipoyl)lysine <=> Enzyme N6-(lipoyl)lysine. Enzyme N6-(dihydrolipoyl)lysine + NAD+ <=> Enzyme N6-(lipoyl)lysine + NADH + H+ (R07618, EC 1.8.1.4). Catalysed by dihydrolipoyl dehydrogenase: 132514715, DLD (132524830).
Step 7: Succinyl-CoA <=> Succinate. GTP + Succinate + CoA <=> GDP + Orthophosphate + Succinyl-CoA (R00432, EC 6.2.1.4). Catalysed by succinyl-CoA synthetase alpha subunit: SUCLG1 (132531539); succinyl-CoA synthetase beta subunit: SUCLA2 (132508799), 132524411, SUCLG2 (132526858). Alternatively: ITP + Succinate + CoA <=> IDP + Orthophosphate + Succinyl-CoA (R00727, EC 6.2.1.4). Catalysed by succinyl-CoA synthetase alpha subunit: SUCLG1; succinyl-CoA synthetase beta subunit: SUCLA2, 132524411, SUCLG2.
Step 8: Succinate <=> Fumarate. Quinone + Succinate <=> Hydroquinone + Fumarate (R02164, EC 1.3.5.1). Catalysed by succinate dehydrogenase (ubiquinone) flavoprotein subunit: SDHA (132518775); succinate dehydrogenase (ubiquinone) iron-sulfur subunit: SDHB (132515181); succinate dehydrogenase (ubiquinone) cytochrome b560 subunit: SDHC (132511428), 132520019; succinate dehydrogenase (ubiquinone) membrane anchor subunit: 132512621, SDHD (132526306).
Step 9: Fumarate <=> (S)-Malate. (S)-Malate <=> Fumarate + H2O (R01082, EC 4.2.1.2). Catalysed by fumarate hydratase, class II: FH (132508509).
Step 10: (S)-Malate <=> Oxaloacetate. (S)-Malate + NAD+ <=> Oxaloacetate + NADH + H+ (R00342, EC 1.1.1.37). Catalysed by malate dehydrogenase: MDH1 (132531497); malate dehydrogenase: MDH2 (132506046).

Reaction sequence 7:
Step 1: beta-D-Glucose 6-phosphate <=> D-Glucono-1,5-lactone 6-phosphate. beta-D-Glucose 6-phosphate + NADP+ <=> D-Glucono-1,5-lactone 6-phosphate + NADPH + H+ (R02736, EC 1.1.1.363, 1.1.1.49). Catalysed by glucose-6-phosphate 1-dehydrogenase: G6PD (132513394); hexose-6-phosphate dehydrogenase: H6PD (132515259). Alternatively: beta-D-Glucose 6-phosphate + NAD+ <=> D-Glucono-1,5-lactone 6-phosphate + NADH + H+ (R10907, EC 1.1.1.363). Catalysed by glucose-6-phosphate 1-dehydrogenase: G6PD.
Step 2: D-Glucono-1,5-lactone 6-phosphate <=> 6-Phospho-D-gluconate. D-Glucono-1,5-lactone 6-phosphate + H2O <=> 6-Phospho-D-gluconate (R02035, EC 3.1.1.31). Catalysed by 6-phosphogluconolactonase: PGLS (132517459); hexose-6-phosphate dehydrogenase: H6PD.
Step 3: 6-Phospho-D-gluconate <=> D-Ribulose 5-phosphate. 6-Phospho-D-gluconate + NADP+ <=> D-Ribulose 5-phosphate + CO2 + NADPH + H+ (R01528, EC 1.1.1.44). Catalysed by 6-phosphogluconate dehydrogenase: PGD (132515245). Alternatively: 6-Phospho-D-gluconate + NAD+ <=> D-Ribulose 5-phosphate + CO2 + NADH + H+ (R10221, EC 1.1.1.343). Catalysed by 6-phosphogluconate dehydrogenase: PGD.
Step 4: D-Ribulose 5-phosphate <=> D-Xylulose 5-phosphate (R01529, EC 5.1.3.1). Catalysed by ribulose-phosphate 3-epimerase: 132519215, RPE (132522128).
Step 5: From the product of step 3: D-Ribulose 5-phosphate <=> D-Ribose 5-phosphate. D-Ribose 5-phosphate <=> D-Ribulose 5-phosphate (R01056, EC 5.3.1.6). Catalysed by ribose 5-phosphate isomerase A: RPIA (132531892).
Step 6: D-Ribose 5-phosphate + D-Xylulose 5-phosphate <=> Sedoheptulose 7-phosphate + D-Glyceraldehyde 3-phosphate. Sedoheptulose 7-phosphate + D-Glyceraldehyde 3-phosphate <=> D-Ribose 5-phosphate + D-Xylulose 5-phosphate (R01641, EC 2.2.1.1). Catalysed by transketolase: TKTL1 (132514012), TKTL2 (132519586), TKT (132526919).
Step 7: Sedoheptulose 7-phosphate + D-Glyceraldehyde 3-phosphate <=> D-Erythrose 4-phosphate + D-Fructose 6-phosphate (R08575, EC 2.2.1.2). Catalysed by transaldolase: TALDO1 (132525495).
Step 8: D-Erythrose 4-phosphate + D-Xylulose 5-phosphate <=> D-Fructose 6-phosphate + D-Glyceraldehyde 3-phosphate. D-Fructose 6-phosphate + D-Glyceraldehyde 3-phosphate <=> D-Erythrose 4-phosphate + D-Xylulose 5-phosphate (R01067, EC 2.2.1.1). Catalysed by transketolase: TKTL1, TKTL2, TKT.
Step 9: D-Fructose 6-phosphate <=> alpha-D-Glucose 6-phosphate. alpha-D-Glucose 6-phosphate <=> D-Fructose 6-phosphate (R13199, EC 5.3.1.9). Catalysed by glucose-6-phosphate isomerase: GPI (132510090).
Step 10: alpha-D-Glucose 6-phosphate <=> beta-D-Glucose 6-phosphate (R02739, EC 5.3.1.9). Catalysed by glucose-6-phosphate isomerase: GPI.

Reaction sequence 8:
Step 1: alpha-D-Glucose <=> alpha-D-Glucose 6-phosphate. ATP + alpha-D-Glucose <=> ADP + alpha-D-Glucose 6-phosphate (R01786, EC 2.7.1.1, 2.7.1.2). Catalysed by hexokinase: HK1 (132506810), HKDC1 (132507174), HK3 (132517318), HK2 (132531085); glucokinase: GCK (132524865). Alternatively: alpha-D-Glucose + ADP <=> alpha-D-Glucose 6-phosphate + AMP (R09085, EC 2.7.1.147). Catalysed by ADP-dependent glucokinase: ADPGK (132522932).
Step 2: alpha-D-Glucose 6-phosphate <=> D-Fructose 6-phosphate. Reaction R13199 (GPI), as in step 9 of reaction sequence 7.
Step 3: D-Fructose 6-phosphate <=> D-Fructose 1,6-bisphosphate. ATP + D-Fructose 6-phosphate <=> ADP + D-Fructose 1,6-bisphosphate (R00756, EC 2.7.1.11). Catalysed by 6-phosphofructokinase 1: PFKL (132521376), PFKP (132524449), PFKM (132529635).
Step 4: D-Fructose 1,6-bisphosphate <=> Glycerone phosphate + D-Glyceraldehyde 3-phosphate (R01068, EC 4.1.2.13). Catalysed by fructose-bisphosphate aldolase, class I: ALDOA (132505553), ALDOC (132510756), ALDOB (132522819).
Step 5: Glycerone phosphate <=> D-Glyceraldehyde 3-phosphate. D-Glyceraldehyde 3-phosphate <=> Glycerone phosphate (R01015, EC 5.3.1.1). Catalysed by triosephosphate isomerase (TIM): TPI1 (132529919).
Step 6: D-Glyceraldehyde 3-phosphate <=> 3-Phospho-D-glyceroyl phosphate. D-Glyceraldehyde 3-phosphate + Orthophosphate + NAD+ <=> 3-Phospho-D-glyceroyl phosphate + NADH + H+ (R01061, EC 1.2.1.12). Catalysed by glyceraldehyde 3-phosphate dehydrogenase (phosphorylating): GAPDH (132530042); glyceraldehyde-3-phosphate dehydrogenase (phosphorylating), spermatogenic: GAPDHS (132509730).
Step 7: 3-Phospho-D-glyceroyl phosphate <=> 3-Phospho-D-glycerate. ATP + 3-Phospho-D-glycerate <=> ADP + 3-Phospho-D-glyceroyl phosphate (R01512, EC 2.7.2.3). Catalysed by phosphoglycerate kinase: PGK1 (132512867), 132515500.
Step 8: 3-Phospho-D-glycerate <=> 2-Phospho-D-glycerate. 2-Phospho-D-glycerate <=> 3-Phospho-D-glycerate (R01518, EC 5.4.2.11). Catalysed by 2,3-bisphosphoglycerate-dependent phosphoglycerate mutase: PGAM1 (132506798), PGAM2 (132524895); bisphosphoglycerate/phosphoglycerate mutase: 132516124, BPGM (132524119).
Step 9: 2-Phospho-D-glycerate <=> Phosphoenolpyruvate. 2-Phospho-D-glycerate <=> Phosphoenolpyruvate + H2O (R00658, EC 4.2.1.11). Catalysed by enolase 1/2/3: ENO3 (132511852), ENO1 (132515264), ENO2 (132529916); enolase 4: ENO4 (132507082).
Step 10: Phosphoenolpyruvate <=> Pyruvate. ATP + Pyruvate <=> ADP + Phosphoenolpyruvate (R00200, EC 2.7.1.40). Catalysed by pyruvate kinase: PKM (132522802); pyruvate kinase isozymes R/L: PKLR (132515928).

Reaction sequence 9:
Step 1: Dolichyl phosphate D-mannose + [Protein]-L-serine <=> (Man)1 (Ser/Thr)1. Dolichyl phosphate D-mannose + [Protein]-L-serine <=> Dolichyl phosphate + G13027 (R07620, EC 2.4.1.109). Catalysed by dolichyl-phosphate-mannose-protein mannosyltransferase: POMT2 (132508572), POMT1 (132523262).
Step 2: (Man)1 (Ser/Thr)1 <=> (GlcNAc)1 (Man)1 (Ser/Thr)1. UDP-N-acetyl-D-glucosamine + G13027 <=> UDP + G13087 (R11407, EC 2.4.1.312). Catalysed by protein O-mannose beta-1,4-N-acetylglucosaminyltransferase: POMGNT2 (132528051).
Step 3: (GlcNAc)1 (Man)1 (Ser/Thr)1 <=> O-mannose core M3. G13087 + UDP-N-acetyl-D-galactosamine <=> O-mannose core M3 + UDP (R12292, EC 2.4.1.313). Catalysed by beta-1,3-N-acetylgalactosaminyltransferase 2: B3GALNT2 (132507297).
Step 4: O-mannose core M3 <=> Phospho-core M3. O-mannose core M3 + ATP <=> Phospho-core M3 + ADP (R12293, EC 2.7.1.183). Catalysed by glycoprotein-mannosyl O6-kinase: POMK (132512675).
Step 5: New starting compound: CTP + D-Ribitol 5-phosphate <=> CDP-ribitol. CTP + D-Ribitol 5-phosphate <=> Diphosphate + CDP-ribitol (R02921, EC 2.7.7.40). Catalysed by D-ribitol-5-phosphate cytidylyltransferase: CRPPA (132524276).
Step 6: CDP-ribitol + Phospho-core M3 <=> (GalNAc)1 (GlcNAc)1 (Man)1 (Rib-ol)1 (P)2 (Ser/Thr)1. Phospho-core M3 + CDP-ribitol <=> G13093 + CMP (R12294, EC 2.7.8.-). Catalysed by fukutin: FKTN (132523463).
Step 7: (GalNAc)1 (GlcNAc)1 (Man)1 (Rib-ol)1 (P)2 (Ser/Thr)1 <=> (GalNAc)1 (GlcNAc)1 (Man)1 (Rib-ol)2 (P)3 (Ser/Thr)1. G13093 + CDP-ribitol <=> G13094 + CMP (R12295, EC 2.7.8.-). Catalysed by fukutin-related protein: FKRP (132509128).
Step 8: (GalNAc)1 (GlcNAc)1 (Man)1 (Rib-ol)2 (P)3 (Ser/Thr)1 <=> (GalNAc)1 (GlcNAc)1 (Man)1 (Rib-ol)2 (Xyl)1 (P)3 (Ser/Thr)1. UDP-D-xylose + G13094 <=> UDP + G13095 (R12244, EC 2.4.2.61). Catalysed by alpha-dystroglycan beta1,4-xylosyltransferase: 132507032, RXYLT1 (132529310).
Step 9: (GalNAc)1 (GlcNAc)1 (Man)1 (Rib-ol)2 (Xyl)1 (P)3 (Ser/Thr)1 <=> (GalNAc)1 (GlcA)1 (GlcNAc)1 (Man)1 (Rib-ol)2 (Xyl)1 (P)3 (Ser/Thr)1. G13095 + UDP-D-glucuronate <=> G13096 + UDP (R12296, EC 2.4.1.-). Catalysed by beta-1,4-glucuronyltransferase 1: B4GAT1 (132525091).
Step 10: (GalNAc)1 (GlcA)1 (GlcNAc)1 (Man)1 (Rib-ol)2 (Xyl)1 (P)3 (Ser/Thr)1 <=> (GalNAc)1 (GlcA)1 (GlcNAc)1 (Man)1 (Rib-ol)2 (Xyl)2 (P)3 (Ser/Thr)1. G13096 + UDP-D-xylose <=> G13097 + UDP (R12297, EC 2.4.2.-). Catalysed by glycosyltransferase-like protein LARGE: LARGE2 (132525829), LARGE1 (132528889).
Step 11: (GalNAc)1 (GlcA)1 (GlcNAc)1 (Man)1 (Rib-ol)2 (Xyl)2 (P)3 (Ser/Thr)1 <=> (GalNAc)1 (GlcA)2 (GlcNAc)1 (Man)1 (Rib-ol)2 (Xyl)2 (P)3 (Ser/Thr)1. G13097 + UDP-D-glucuronate <=> G13098 + UDP (R12298, EC 2.4.1.-). Catalysed by glycosyltransferase-like protein LARGE: LARGE2, LARGE1.

Reaction sequence 10 (genes listed for only part of it):
Step 1: 5-Phospho-alpha-D-ribose 1-diphosphate + L-Glutamine <=> 5-Phosphoribosylamine. 5-Phosphoribosylamine + Diphosphate + L-Glutamate <=> L-Glutamine + 5-Phospho-alpha-D-ribose 1-diphosphate + H2O (R01072, EC 2.4.2.14). Catalysed by amidophosphoribosyltransferase: 132516443, PPAT (132519831).
Step 2: 5-Phosphoribosylamine <=> 5'-Phosphoribosylglycinamide. ATP + 5-Phosphoribosylamine + Glycine <=> ADP + Orthophosphate + 5'-Phosphoribosylglycinamide (R04144, EC 6.3.4.13). Catalysed by phosphoribosylamine--glycine ligase / phosphoribosylglycinamide formyltransferase / phosphoribosylformylglycinamidine cyclo-ligase: GART (132521312).
Step 3: 5'-Phosphoribosylglycinamide <=> 5'-Phosphoribosyl-N-formylglycinamide. 10-Formyltetrahydrofolate + 5'-Phosphoribosylglycinamide <=> Tetrahydrofolate + 5'-Phosphoribosyl-N-formylglycinamide (R04325, EC 2.1.2.2). Catalysed by phosphoribosylamine--glycine ligase / phosphoribosylglycinamide formyltransferase / phosphoribosylformylglycinamidine cyclo-ligase: GART.
Step 4: 5'-Phosphoribosyl-N-formylglycinamide <=> 2-(Formamido)-N1-(5'-phosphoribosyl)acetamidine. ATP + 5'-Phosphoribosyl-N-formylglycinamide + L-Glutamine + H2O <=> ADP + Orthophosphate + 2-(Formamido)-N1-(5'-phosphoribosyl)acetamidine + L-Glutamate (R04463, EC 6.3.5.3). Catalysed by phosphoribosylformylglycinamidine synthase: PFAS (132511758).
Step 5: 2-(Formamido)-N1-(5'-phosphoribosyl)acetamidine <=> Aminoimidazole ribotide. ATP + 2-(Formamido)-N1-(5'-phosphoribosyl)acetamidine <=> ADP + Orthophosphate + Aminoimidazole ribotide (R04208, EC 6.3.3.1). Catalysed by phosphoribosylamine--glycine ligase / phosphoribosylglycinamide formyltransferase / phosphoribosylformylglycinamidine cyclo-ligase: GART.
Step 6: Aminoimidazole ribotide <=> 5-Carboxyamino-1-(5-phospho-D-ribosyl)imidazole. Reaction R07404. No gene is listed for this step.
Step 7: 5-Carboxyamino-1-(5-phospho-D-ribosyl)imidazole <=> 1-(5-Phospho-D-ribosyl)-5-amino-4-imidazolecarboxylate. Reaction R07405. No gene is listed for this step.
Alternative to steps 6-7: Aminoimidazole ribotide <=> 1-(5-Phospho-D-ribosyl)-5-amino-4-imidazolecarboxylate. 1-(5-Phospho-D-ribosyl)-5-amino-4-imidazolecarboxylate <=> Aminoimidazole ribotide + CO2 (R04209, EC 4.1.1.21). Catalysed by phosphoribosylaminoimidazole carboxylase / phosphoribosylaminoimidazole-succinocarboxamide synthase: PAICS (132519829).
Step 8: 1-(5-Phospho-D-ribosyl)-5-amino-4-imidazolecarboxylate <=> 1-(5'-Phosphoribosyl)-5-amino-4-(N-succinocarboxamide)-imidazole. ATP + 1-(5-Phospho-D-ribosyl)-5-amino-4-imidazolecarboxylate + L-Aspartate <=> ADP + Orthophosphate + 1-(5'-Phosphoribosyl)-5-amino-4-(N-succinocarboxamide)-imidazole (R04591, EC 6.3.2.6). Catalysed by phosphoribosylaminoimidazole carboxylase / phosphoribosylaminoimidazole-succinocarboxamide synthase: PAICS.
Step 9: 1-(5'-Phosphoribosyl)-5-amino-4-(N-succinocarboxamide)-imidazole <=> 1-(5'-Phosphoribosyl)-5-amino-4-imidazolecarboxamide. 1-(5'-Phosphoribosyl)-5-amino-4-(N-succinocarboxamide)-imidazole <=> Fumarate + 1-(5'-Phosphoribosyl)-5-amino-4-imidazolecarboxamide (R04559, EC 4.3.2.2). Catalysed by adenylosuccinate lyase: ADSL (132529627).
Step 10: 1-(5'-Phosphoribosyl)-5-amino-4-imidazolecarboxamide <=> 1-(5'-Phosphoribosyl)-5-formamido-4-imidazolecarboxamide. 10-Formyltetrahydrofolate + 1-(5'-Phosphoribosyl)-5-amino-4-imidazolecarboxamide <=> Tetrahydrofolate + 1-(5'-Phosphoribosyl)-5-formamido-4-imidazolecarboxamide (R04560, EC 2.1.2.3). Catalysed by phosphoribosylaminoimidazolecarboxamide formyltransferase / IMP cyclohydrolase: ATIC (132522119).
Step 11: 1-(5'-Phosphoribosyl)-5-formamido-4-imidazolecarboxamide <=> IMP. IMP + H2O <=> 1-(5'-Phosphoribosyl)-5-formamido-4-imidazolecarboxamide (R01127, EC 3.5.4.10). Catalysed by phosphoribosylaminoimidazolecarboxamide formyltransferase / IMP cyclohydrolase: ATIC.

Reaction sequence 11:
Step 1: L-Lysine <=> N6-(L-1,3-Dicarboxypropyl)-L-lysine. N6-(L-1,3-Dicarboxypropyl)-L-lysine + NADP+ + H2O <=> L-Lysine + 2-Oxoglutarate + NADPH + H+ (R00716, EC 1.5.1.8). Catalysed by alpha-aminoadipic semialdehyde synthase: 132521265, AASS (132524607).
Step 2: N6-(L-1,3-Dicarboxypropyl)-L-lysine <=> L-2-Aminoadipate 6-semialdehyde. N6-(L-1,3-Dicarboxypropyl)-L-lysine + NAD+ + H2O <=> L-Glutamate + L-2-Aminoadipate 6-semialdehyde + NADH + H+ (R02313, EC 1.5.1.9). Catalysed by alpha-aminoadipic semialdehyde synthase: 132521265, AASS.
Step 3: L-2-Aminoadipate 6-semialdehyde <=> L-2-Aminoadipate. L-2-Aminoadipate 6-semialdehyde + NAD+ + H2O <=> L-2-Aminoadipate + NADH + H+ (R03102, EC 1.2.1.31). Catalysed by aldehyde dehydrogenase family 7 member A1: ALDH7A1 (132517028). Alternatively: L-2-Aminoadipate 6-semialdehyde + NADP+ + H2O <=> L-2-Aminoadipate + NADPH + H+ (R03103, EC 1.2.1.31). Catalysed by aldehyde dehydrogenase family 7 member A1: ALDH7A1.
Step 4: L-2-Aminoadipate <=> 2-Oxoadipate. L-2-Aminoadipate + 2-Oxoglutarate <=> 2-Oxoadipate + L-Glutamate (R01939, EC 2.6.1.39). Catalysed by kynurenine/2-aminoadipate aminotransferase: 132523064.
Step 5: 2-Oxoadipate + Enzyme N6-(lipoyl)lysine => [Dihydrolipoyllysine-residue succinyltransferase] S-glutaryldihydrolipoyllysine. 2-Oxoadipate + Enzyme N6-(lipoyl)lysine <=> [Dihydrolipoyllysine-residue succinyltransferase] S-glutaryldihydrolipoyllysine + CO2 (R01940, EC 1.2.4.-). Catalysed by 2-oxoadipate dehydrogenase E1 component: DHTKD1 (132526273). Alternatively: 2-Oxoadipate + Thiamin diphosphate <=> 4-Carboxy-1-hydroxybutyryl-ThPP + CO2 (R13166, EC 1.2.4.-). Catalysed by 2-oxoadipate dehydrogenase E1 component: DHTKD1. Then: 4-Carboxy-1-hydroxybutyryl-ThPP + Enzyme N6-(lipoyl)lysine <=> [Dihydrolipoyllysine-residue succinyltransferase] S-glutaryldihydrolipoyllysine + Thiamin diphosphate (R13167, EC 1.2.4.-). Catalysed by 2-oxoadipate dehydrogenase E1 component: DHTKD1.
Step 6: [Dihydrolipoyllysine-residue succinyltransferase] S-glutaryldihydrolipoyllysine => Glutaryl-CoA. Glutaryl-CoA + Enzyme N6-(dihydrolipoyl)lysine <=> CoA + [Dihydrolipoyllysine-residue succinyltransferase] S-glutaryldihydrolipoyllysine (R02571, EC 2.3.1.61). Catalysed by 2-oxoglutarate dehydrogenase E2 component (dihydrolipoamide succinyltransferase): DLST.
Alternative to steps 5-6: 2-Oxoadipate <=> Glutaryl-CoA. 2-Oxoadipate + CoA + NAD+ <=> Glutaryl-CoA + CO2 + NADH + H+ (R01933, EC 1.2.1.-). Catalysed by dihydrolipoyl dehydrogenase: 132514715, DLD; 2-oxoglutarate dehydrogenase E2 component (dihydrolipoamide succinyltransferase): DLST; 2-oxoadipate dehydrogenase E1 component: DHTKD1.
Step 7: New starting compound: Enzyme N6-(dihydrolipoyl)lysine <=> Enzyme N6-(lipoyl)lysine. Reaction R07618 (132514715, DLD), as in step 6 of reaction sequence 6.
Step 8: From the product of step 6: Glutaryl-CoA <=> Crotonoyl-CoA. Glutaryl-CoA + Electron-transferring flavoprotein <=> Crotonoyl-CoA + Reduced electron-transferring flavoprotein + CO2 (R02488, EC 1.3.8.6). Catalysed by glutaryl-CoA dehydrogenase: GCDH (132517557).
Step 9: Crotonoyl-CoA <=> (S)-3-Hydroxybutanoyl-CoA. Reaction R03026 (ECHS1, EHHADH, HADHA), as in step 26 of reaction sequence 2.
Step 10: (S)-3-Hydroxybutanoyl-CoA <=> Acetoacetyl-CoA. Reaction R01975 (HADH, EHHADH), as in step 27 of reaction sequence 2.

Reaction sequence 12 (genes listed for only part of it):
Step 1: L-Methionine <=> S-Adenosyl-L-methionine. Orthophosphate + Diphosphate + S-Adenosyl-L-methionine <=> ATP + L-Methionine + H2O (R00177, EC 2.5.1.6). Catalysed by S-adenosylmethionine synthetase: 132507446, MAT2B (132517274), MAT2A (132531748).
Step 2: S-Adenosyl-L-methionine <=> S-Adenosylmethioninamine. S-Adenosyl-L-methionine + H+ <=> S-Adenosylmethioninamine + CO2 (R00178, EC 4.1.1.50). Catalysed by S-adenosylmethionine decarboxylase: 132522733.
Step 3: S-Adenosylmethioninamine <=> 5'-Methylthioadenosine. S-Adenosylmethioninamine + Putrescine <=> 5'-Methylthioadenosine + Spermidine (R01920, EC 2.5.1.16). Catalysed by spermidine synthase: SRM (132515241).
Step 4: 5'-Methylthioadenosine <=> 5-Methylthio-D-ribose. Reaction R01401. No gene is listed for this step.
Step 5: 5-Methylthio-D-ribose <=> S-Methyl-5-thio-D-ribose 1-phosphate. Reaction R04143. No gene is listed for this step.
Alternative to steps 4-5: 5'-Methylthioadenosine <=> S-Methyl-5-thio-D-ribose 1-phosphate. 5'-Methylthioadenosine + Orthophosphate <=> Adenine + S-Methyl-5-thio-D-ribose 1-phosphate (R01402, EC 2.4.2.28). Catalysed by 5'-methylthioadenosine phosphorylase: MTAP (132523696); purine-nucleoside/S-methyl-5'-thioadenosine phosphorylase / adenosine deaminase: LACC1 (132508955).
Step 6: S-Methyl-5-thio-D-ribose 1-phosphate <=> S-Methyl-5-thio-D-ribulose 1-phosphate (R04420, EC 5.3.1.23). Catalysed by methylthioribose-1-phosphate isomerase: MRI1 (132517571).
Step 7: S-Methyl-5-thio-D-ribulose 1-phosphate <=> 2,3-Diketo-5-methylthiopentyl-1-phosphate. S-Methyl-5-thio-D-ribulose 1-phosphate <=> 2,3-Diketo-5-methylthiopentyl-1-phosphate + H2O (R07392, EC 4.2.1.109). Catalysed by methylthioribulose-1-phosphate dehydratase: APIP (132525193).
Step 8: 2,3-Diketo-5-methylthiopentyl-1-phosphate <=> 2-Hydroxy-3-keto-5-methylthiopentenyl-1-phosphate. Reaction R07393. No gene is listed for this step.
Step 9: 2-Hydroxy-3-keto-5-methylthiopentenyl-1-phosphate <=> 1,2-Dihydroxy-5-(methylthio)pent-1-en-3-one. Reaction R07394. No gene is listed for this step.
Alternative to steps 8-9: 2,3-Diketo-5-methylthiopentyl-1-phosphate <=> 1,2-Dihydroxy-5-(methylthio)pent-1-en-3-one. 2,3-Diketo-5-methylthiopentyl-1-phosphate + H2O <=> 1,2-Dihydroxy-5-(methylthio)pent-1-en-3-one + Orthophosphate (R07395, EC 3.1.3.77). Catalysed by enolase-phosphatase E1: ENOPH1 (132519749).
Step 10: 1,2-Dihydroxy-5-(methylthio)pent-1-en-3-one <=> 4-Methylthio-2-oxobutanoic acid. 1,2-Dihydroxy-5-(methylthio)pent-1-en-3-one + Oxygen <=> 4-Methylthio-2-oxobutanoic acid + Formate (R07364, EC 1.13.11.54). Catalysed by 1,2-dihydroxy-3-keto-5-methylthiopentene dioxygenase: ADI1 (132531573).
Step 11: 4-Methylthio-2-oxobutanoic acid <=> L-Methionine. 4-Methylthio-2-oxobutanoic acid + L-Glutamate <=> L-Methionine + 2-Oxoglutarate (R07396, EC 2.6.1.5). Catalysed by tyrosine aminotransferase: TAT (132509711).

Reaction sequence 13:
Step 1: L-Leucine <=> 4-Methyl-2-oxopentanoate. L-Leucine + 2-Oxoglutarate <=> 4-Methyl-2-oxopentanoate + L-Glutamate (R01090, EC 2.6.1.42). Catalysed by branched-chain amino acid aminotransferase: BCAT2 (132509930), BCAT1 (132529059).
Step 2: 4-Methyl-2-oxopentanoate + Enzyme N6-(lipoyl)lysine => [Dihydrolipoyllysine-residue (2-methylpropanoyl)transferase] S-(3-methylbutanoyl)dihydrolipoyllysine. 4-Methyl-2-oxopentanoate + Thiamin diphosphate <=> 3-Methyl-1-hydroxybutyl-ThPP + CO2 (R07601, EC 1.2.4.4). Catalysed by 2-oxoisovalerate dehydrogenase E1 component subunit alpha: BCKDHA (132510416); 2-oxoisovalerate dehydrogenase E1 component subunit beta: BCKDHB (132530419). Then: 3-Methyl-1-hydroxybutyl-ThPP + Enzyme N6-(lipoyl)lysine <=> [Dihydrolipoyllysine-residue (2-methylpropanoyl)transferase] S-(3-methylbutanoyl)dihydrolipoyllysine + Thiamin diphosphate (R07602, EC 1.2.4.4). Catalysed by 2-oxoisovalerate dehydrogenase E1 component subunit alpha: BCKDHA; 2-oxoisovalerate dehydrogenase E1 component subunit beta: BCKDHB.
Step 3: [Dihydrolipoyllysine-residue (2-methylpropanoyl)transferase] S-(3-methylbutanoyl)dihydrolipoyllysine <=> 3-Methylbutanoyl-CoA + Enzyme N6-(dihydrolipoyl)lysine. 3-Methylbutanoyl-CoA + Enzyme N6-(dihydrolipoyl)lysine <=> CoA + [Dihydrolipoyllysine-residue (2-methylpropanoyl)transferase] S-(3-methylbutanoyl)dihydrolipoyllysine (R04097, EC 2.3.1.168). Catalysed by 2-oxoisovalerate dehydrogenase E2 component (dihydrolipoyl transacylase): DBT (132514586).
Step 4: Enzyme N6-(dihydrolipoyl)lysine <=> Enzyme N6-(lipoyl)lysine. Reaction R07618 (132514715, DLD), as in step 6 of reaction sequence 6.
Step 5: From the product of step 3: 3-Methylbutanoyl-CoA <=> 3-Methylcrotonyl-CoA. 3-Methylbutanoyl-CoA + FAD <=> 3-Methylcrotonyl-CoA + FADH2 (R04095, EC 1.3.8.7). Catalysed by acyl-CoA dehydrogenase: ACADM.
Step 6: 3-Methylcrotonyl-CoA <=> 3-Methylglutaconyl-CoA. ATP + 3-Methylcrotonyl-CoA + HCO3- <=> ADP + Orthophosphate + 3-Methylglutaconyl-CoA (R04138, EC 6.4.1.4). Catalysed by 3-methylcrotonyl-CoA carboxylase alpha subunit: MCCC1 (132521022); 3-methylcrotonyl-CoA carboxylase beta subunit: MCCC2 (132516876).
Step 7: 3-Methylglutaconyl-CoA <=> (S)-3-Hydroxy-3-methylglutaryl-CoA. (S)-3-Hydroxy-3-methylglutaryl-CoA <=> 3-Methylglutaconyl-CoA + H2O (R02085, EC 4.2.1.18). Catalysed by methylglutaconyl-CoA hydratase: AUH (132523825), 132530413.
Step 8: (S)-3-Hydroxy-3-methylglutaryl-CoA <=> Acetoacetate. (S)-3-Hydroxy-3-methylglutaryl-CoA <=> Acetyl-CoA + Acetoacetate (R01360, EC 4.1.3.4). Catalysed by hydroxymethylglutaryl-CoA lyase: HMGCL (132515121), HMGCLL1 (132528094).

Reaction sequence 14:
Step 1: Oxaloacetate <=> Phosphoenolpyruvate. GTP + Oxaloacetate <=> GDP + Phosphoenolpyruvate + CO2 (R00431, EC 4.1.1.32). Catalysed by phosphoenolpyruvate carboxykinase (GTP): PCK1 (132505724), PCK2 (132517590). Alternatively: ITP + Oxaloacetate <=> IDP + Phosphoenolpyruvate + CO2 (R00726, EC 4.1.1.32). Catalysed by phosphoenolpyruvate carboxykinase (GTP): PCK1, PCK2.
Step 2: Phosphoenolpyruvate <=> 2-Phospho-D-glycerate. Reaction R00658 (ENO3, ENO1, ENO2, ENO4), as in step 9 of reaction sequence 8.
Step 3: 2-Phospho-D-glycerate <=> 3-Phospho-D-glycerate. Reaction R01518 (PGAM1, PGAM2, 132516124, BPGM), as in step 8 of reaction sequence 8.
Step 4: 3-Phospho-D-glycerate <=> 3-Phospho-D-glyceroyl phosphate. Reaction R01512 (PGK1, 132515500), as in step 7 of reaction sequence 8.
Step 5: 3-Phospho-D-glyceroyl phosphate <=> D-Glyceraldehyde 3-phosphate. Reaction R01061 (GAPDH, GAPDHS), as in step 6 of reaction sequence 8.
Step 6: D-Glyceraldehyde 3-phosphate <=> Glycerone phosphate. Reaction R01015 (TPI1), as in step 5 of reaction sequence 8.
Step 7: Glycerone phosphate + D-Glyceraldehyde 3-phosphate <=> D-Fructose 1,6-bisphosphate. Reaction R01068 (ALDOA, ALDOC, ALDOB), as in step 4 of reaction sequence 8.
Step 8: D-Fructose 1,6-bisphosphate <=> D-Fructose 6-phosphate. D-Fructose 1,6-bisphosphate + H2O <=> D-Fructose 6-phosphate + Orthophosphate (R00762, EC 3.1.3.11). Catalysed by fructose-1,6-bisphosphatase I: FBP2 (132523769), FBP1 (132523771).

Reaction sequence 15:
Step 1: (GlcNAc)3 (Man)5 (Asn)1 <=> (GlcNAc)3 (Man)3 (Asn)1. G00013 + 2 H2O <=> G00014 + 2 alpha-D-Mannose (R05984, EC 3.2.1.114). Catalysed by alpha-mannosidase II: MAN2A1 (132516982), MAN2A2 (132525546).
Step 2: (GlcNAc)3 (Man)3 (Asn)1 <=> (GlcNAc)4 (Man)3 (Asn)1. UDP-N-acetyl-D-glucosamine + G00014 <=> UDP + G00015 (R05985, EC 2.4.1.143). Catalysed by alpha-1,6-mannosyl-glycoprotein beta-1,2-N-acetylglucosaminyltransferase: MGAT2 (132516691).
Step 3: (GlcNAc)4 (Man)3 (Asn)1 <=> (GlcNAc)5 (Man)3 (Asn)1. UDP-N-acetyl-D-glucosamine + G00015 <=> UDP + G00019 (R05986, EC 2.4.1.144). Catalysed by beta-1,4-mannosyl-glycoprotein beta-1,4-N-acetylglucosaminyltransferase: MGAT3 (132529141).
Step 4: From the product of step 2: (GlcNAc)4 (Man)3 (Asn)1 <=> (GlcNAc)5 (Man)3 (Asn)1. UDP-N-acetyl-D-glucosamine + G00015 <=> UDP + G00020 (R05987, EC 2.4.1.145). Catalysed by alpha-1,3-mannosylglycoprotein beta-1,4-N-acetylglucosaminyltransferase A/B: MGAT4B (132517364), MGAT4A (132531194).
Step 5: (GlcNAc)5 (Man)3 (Asn)1 <=> (GlcNAc)6 (Man)3 (Asn)1. UDP-N-acetyl-D-glucosamine + G00020 <=> UDP + G00021 (R05991, EC 2.4.1.155). Catalysed by alpha-1,3(6)-mannosylglycoprotein beta-1,6-N-acetyl-glucosaminyltransferase: MGAT5 (132521861); mannosyl alpha-1,6-glycoprotein beta-1,6-N-acetyl-glucosaminyltransferase, isozyme B: MGAT5B (132510997).
Step 6: (GlcNAc)6 (Man)3 (Asn)1 <=> (GlcNAc)7 (Man)3 (Asn)1. UDP-N-acetyl-D-glucosamine + G00021 <=> UDP + G00022 (R05992, EC 2.4.1.201). Catalysed by alpha-1,3-mannosylglycoprotein beta-1,4-N-acetylglucosaminyltransferase C: MGAT4C (132528917).
Step 7: From the product of step 2: (GlcNAc)4 (Man)3 (Asn)1 <=> Core fucose. GDP-L-fucose + G00015 <=> GDP + Core fucose (R05988, EC 2.4.1.68). Catalysed by glycoprotein 6-alpha-L-fucosyltransferase: FUT8 (132515096).

This pathway is Metabolic pathways - Lagenorhynchus albirostris (white-beaked dolphin).
KEGG pathway lalb01100
